S-adenosyl-L-methionine cycle II in an organism or community that the file does not name
Subsystem of F_prausnitzii_A2165 (cumbof/muODE), a genome-scale metabolic model of an organism or community that the file does not name. It holds 4 reactions and 2 genes.

1. 5-Methyltetrahydropteroyltri-L-glutamate:L-homocysteine S-methyltransferase, EC 2.1.1.14
   Homocysteine + 5-Methyltetrahydropteroyltri-L-glutamate => L-Methionine + Tetrahydropteroyltri-L-glutamate  (cytosol)

2. ATP:L-methionine S-adenosyltransferase, EC 2.5.1.6
   H2O + ATP + L-Methionine => PPi + Phosphate + H+ + S-Adenosyl-L-methionine  (cytosol)
   Genes: CP022479_1_1187

3. 5-methyltetrahydropteroyltri-L-glutamate:L-selenohomocysteine Se-methyltransferase, EC 2.1.1.13
   5-Methyltetrahydropteroyltri-L-glutamate + Selenohomocysteine <=> Tetrahydropteroyltri-L-glutamate + Selenomethionine  (cytosol)
   Genes: CP022479_1_1961

4. ATP:L-selenomethione S-adenosyltransferase, EC 2.5.1.6
   H2O + ATP + Selenomethionine => PPi + Phosphate + H+ + Se-Adenosylselenomethionine  (cytosol)
   Genes: CP022479_1_1187